A KEGG organism pathway
Organism: Thermobacillus composti (Prokaryotes > Bacteria > Bacilli > Thermobacillus)
Genes are placed on KEGG's reference pathway by orthology. The organism may not use every step.

Reaction sequence 1
1) D-Fructose 6-phosphate => D-Glucosamine 6-phosphate. L-Glutamine + D-Fructose 6-phosphate <=> L-Glutamate + D-Glucosamine 6-phosphate (R00768, EC 2.6.1.16). Catalysed by glutamine---fructose-6-phosphate transaminase (isomerizing): Theco_0345.
2) D-Glucosamine 6-phosphate => alpha-D-Glucosamine 1-phosphate. alpha-D-Glucosamine 1-phosphate <=> D-Glucosamine 6-phosphate (R02060, EC 5.4.2.10). Catalysed by phosphoglucosamine mutase: Theco_0344.
3) alpha-D-Glucosamine 1-phosphate => N-Acetyl-alpha-D-glucosamine 1-phosphate. Acetyl-CoA + alpha-D-Glucosamine 1-phosphate <=> CoA + N-Acetyl-alpha-D-glucosamine 1-phosphate (R05332, EC 2.3.1.157). Catalysed by bifunctional UDP-N-acetylglucosamine pyrophosphorylase / glucosamine-1-phosphate N-acetyltransferase: Theco_3721.
4) N-Acetyl-alpha-D-glucosamine 1-phosphate => UDP-N-acetyl-alpha-D-glucosamine. UTP + N-Acetyl-alpha-D-glucosamine 1-phosphate <=> Diphosphate + UDP-N-acetyl-alpha-D-glucosamine (R00416, EC 2.7.7.23). Catalysed by bifunctional UDP-N-acetylglucosamine pyrophosphorylase / glucosamine-1-phosphate N-acetyltransferase: Theco_3721.
5) UDP-N-acetyl-alpha-D-glucosamine => UDP-N-acetyl-3-(1-carboxyvinyl)-D-glucosamine. Phosphoenolpyruvate + UDP-N-acetyl-alpha-D-glucosamine <=> UDP-N-acetyl-3-(1-carboxyvinyl)-D-glucosamine + Orthophosphate (R00660, EC 2.5.1.7). Catalysed by UDP-N-acetylglucosamine 1-carboxyvinyltransferase: Theco_2315, Theco_3539, Theco_3843.
6) UDP-N-acetyl-3-(1-carboxyvinyl)-D-glucosamine => UDP-N-acetylmuramate. UDP-N-acetylmuramate + NAD+ <=> UDP-N-acetyl-3-(1-carboxyvinyl)-D-glucosamine + NADH + H+ (R03191, EC 1.3.1.98). Catalysed by UDP-N-acetylmuramate dehydrogenase: Theco_2316. Alternatively: UDP-N-acetylmuramate + NADP+ <=> UDP-N-acetyl-3-(1-carboxyvinyl)-D-glucosamine + NADPH + H+ (R03192, EC 1.3.1.98). Catalysed by UDP-N-acetylmuramate dehydrogenase: Theco_2316.

Reaction sequence 2
1) D-Glucose 1-phosphate => dTDP-glucose. dTTP + D-Glucose 1-phosphate <=> Diphosphate + dTDP-glucose (R02328, EC 2.7.7.24). Catalysed by glucose-1-phosphate thymidylyltransferase: Theco_1149, Theco_3905.
2) dTDP-glucose => dTDP-4-oxo-6-deoxy-D-glucose. dTDP-glucose <=> dTDP-4-oxo-6-deoxy-D-glucose + H2O (R06513, EC 4.2.1.46). Catalysed by dTDP-glucose 4,6-dehydratase: Theco_3903.
3) dTDP-4-oxo-6-deoxy-D-glucose <=> dTDP-4-dehydro-beta-L-rhamnose (R06514, EC 5.1.3.13). Catalysed by dTDP-4-dehydrorhamnose 3,5-epimerase: Theco_3904.
4) dTDP-4-dehydro-beta-L-rhamnose => dTDP-L-rhamnose. dTDP-L-rhamnose + NADP+ <=> dTDP-4-dehydro-beta-L-rhamnose + NADPH + H+ (R02777, EC 1.1.1.133). Catalysed by dTDP-4-dehydrorhamnose reductase: Theco_1161, Theco_3902.

Reaction sequence 3
1) alpha-D-Glucose => alpha-D-Glucose 6-phosphate. ATP + alpha-D-Glucose <=> ADP + alpha-D-Glucose 6-phosphate (R01786, EC 2.7.1.2). Catalysed by glucokinase: Theco_1248, Theco_1625, Theco_3497.
2) alpha-D-Glucose 6-phosphate => D-Glucose 1-phosphate. D-Glucose 1-phosphate <=> alpha-D-Glucose 6-phosphate (R00959, EC 5.4.2.2). Catalysed by phosphoglucomutase: Theco_3831.
3) D-Glucose 1-phosphate => UDP-glucose. UTP + D-Glucose 1-phosphate <=> Diphosphate + UDP-glucose (R00289, EC 2.7.7.9). Catalysed by UTP--glucose-1-phosphate uridylyltransferase: Theco_3183, Theco_3245.

Reaction sequence 4
1) alpha-D-Galactose => alpha-D-Galactose 1-phosphate. ATP + alpha-D-Galactose <=> ADP + alpha-D-Galactose 1-phosphate (R01092, EC 2.7.1.6). Catalysed by galactokinase: Theco_0956.
2) alpha-D-Galactose 1-phosphate => UDP-alpha-D-galactose. UDP-glucose + alpha-D-Galactose 1-phosphate <=> D-Glucose 1-phosphate + UDP-alpha-D-galactose (R00955, EC 2.7.7.12). Catalysed by UDPglucose--hexose-1-phosphate uridylyltransferase: Theco_0958.

Reaction sequence 5 (genes listed for only part of it)
1) D-Fructose 6-phosphate <=> D-Mannose 6-phosphate. D-Mannose 6-phosphate <=> D-Fructose 6-phosphate (R00772, EC 5.3.1.8). Catalysed by mannose-6-phosphate isomerase: Theco_1002.
2) D-Mannose 6-phosphate => D-Mannose 1-phosphate. Reaction R01818. No gene is listed for this step.
3) D-Mannose 1-phosphate => GDP-mannose. GTP + D-Mannose 1-phosphate <=> Diphosphate + GDP-mannose (R00885, EC 2.7.7.13). Catalysed by mannose-1-phosphate guanylyltransferase: Theco_1663; mannose-1-phosphate guanylyltransferase: Theco_2757.

Further reactions
- UDP-N-acetyl-alpha-D-glucosamine => UDP-2-acetamido-2,6-dideoxy-beta-L-arabino-hexos-4-ulose. UDP-N-acetyl-alpha-D-glucosamine <=> UDP-2-acetamido-2,6-dideoxy-beta-L-arabino-hexos-4-ulose + H2O (R09697, EC 4.2.1.115). Catalysed by UDP-N-acetylglucosamine 4,6-dehydratase: Theco_0165, Theco_1160.
- UDP-N-acetyl-alpha-D-glucosamine => UDP-2-acetamido-4-dehydro-2,6-dideoxyglucose. UDP-N-acetyl-alpha-D-glucosamine <=> UDP-2-acetamido-4-dehydro-2,6-dideoxyglucose + H2O (R10266, EC 4.2.1.135). Catalysed by UDP-N-acetylglucosamine 4,6-dehydratase: Theco_3184.
- UDP-2,4-bis(acetamido)-2,4,6-trideoxy-beta-L-altropyranose => 2,4-Bis(acetamido)-2,4,6-trideoxy-beta-L-altropyranose. UDP-2,4-bis(acetamido)-2,4,6-trideoxy-beta-L-altropyranose + H2O <=> 2,4-Bis(acetamido)-2,4,6-trideoxy-beta-L-altropyranose + UDP (R09834, EC 3.6.1.57). Catalysed by UDP-2,4-diacetamido-2,4,6-trideoxy-beta-L-altropyranose hydrolase: Theco_0167.
- UDP-N-acetyl-alpha-D-glucosamine => UDP-N-acetyl-2-amino-2-deoxy-D-glucuronate. UDP-N-acetyl-alpha-D-glucosamine + 2 NAD+ + H2O <=> UDP-N-acetyl-2-amino-2-deoxy-D-glucuronate + 2 NADH + 2 H+ (R00421, EC 1.1.1.136). Catalysed by UDP-N-acetyl-D-glucosamine dehydrogenase: Theco_2160.
- UDP-N-acetyl-2-amino-2-deoxy-D-glucuronate => UDP-2-acetamido-2-deoxy-alpha-D-ribo-hex-3-uluronate. UDP-N-acetyl-2-amino-2-deoxy-D-glucuronate + NAD+ <=> UDP-2-acetamido-2-deoxy-alpha-D-ribo-hex-3-uluronate + NADH + H+ (R10140, EC 1.1.1.335). Catalysed by UDP-N-acetyl-2-amino-2-deoxyglucuronate dehydrogenase: Theco_3205.
- UDP-N-acetyl-alpha-D-glucosamine <=> UDP-N-acetyl-D-mannosamine (R00420, EC 5.1.3.14). Catalysed by UDP-N-acetylglucosamine 2-epimerase (non-hydrolysing): Theco_1159, Theco_3868.
- UDP-glucose <=> UDP-alpha-D-galactose (R00291, EC 5.1.3.2). Catalysed by UDP-glucose 4-epimerase: Theco_0170, Theco_0957, Theco_3166, Theco_3920.
- alpha-D-Glucose 6-phosphate <=> D-Fructose 6-phosphate (R13199, EC 5.3.1.9). Catalysed by glucose-6-phosphate isomerase: Theco_0615.
- D-Fructose => D-Fructose 6-phosphate. ATP + D-Fructose <=> ADP + D-Fructose 6-phosphate (R00760, EC 2.7.1.4). Catalysed by fructokinase: Theco_1552.

This pathway is Biosynthesis of nucleotide sugars - Thermobacillus composti.
KEGG pathway tco01250
Class: Pathway map

Modules complete in this genome
- UDP-Glc biosynthesis, Glc => UDP-Glc (M00549)
- UDP-Gal biosynthesis, Gal => UDP-Gal (M00554)
- dTDP-L-Rha biosynthesis, Glc-1P => dTDP-L-Rha (M00793)
- UDP-GlcNAc biosynthesis, prokaryotes, Fru-6P => UDP-GlcNAc (M00909)
- UDP-MurNAc biosynthesis, Fru-6P => UDP-MurNAc (M00995)
